iTgo2020_krishnan (maureencarey/paradigm): Cysteine and methionine metabolism
Organism: Toxoplasma gondii ME49
22 reactions and 11 genes.

- H2O + N-Formylmethionine <-> Formate + L-Methionine in the cytosol. N-Formyl-L-methionine amidohydrolase (EC 3.5.1.31), encoded by TGME49_216700.
- H2O + ATP + L-Methionine -> Orthophosphate + Diphosphate + S-Adenosyl-L-methionine in the cytosol. ATP:L-methionine S-adenosyltransferase (EC 2.5.1.6), encoded by TGME49_240690.
- S-Adenosyl-L-methionine + L-Homocysteine -> S-Adenosyl-L-homocysteine + L-Methionine + H+ in the cytosol. S-Adenosyl-L-methionine:L-homocysteine S-methyltransferase (EC 2.1.1.10), encoded by TGME49_257750.
- H2O + S-Adenosyl-L-homocysteine <-> L-Homocysteine + Adenosine in the cytosol. S-Adenosyl-L-homocysteine hydrolase (EC 3.3.1.1), encoded by TGME49_225050 or TGME49_326800.
- L-Homocysteine + 5-Methyltetrahydrofolate <-> L-Methionine + Tetrahydrofolate in the cytosol. 5-Methyltetrahydrofolate:L-homocysteine S-methyltransferase (EC 2.1.1.13), no gene assigned.
- H2O + L-Methionine -> Ammonia + 2-Oxobutanoate + Methanethiol in the cytosol. L-methionine methanethiol-lyase (deaminating;2-oxobutanoate-forming) (EC 4.4.1.11), encoded by TGME49_312930.
- Hydrogen sulfide + O-Succinyl-L-homoserine <-> Succinate + L-Homocysteine in the cytosol. O4-succinyl-L-homoserine:hydrogen sulfide S-(3-amino-3-carboxypropyl)transferase; (EC 2.5.1.48, 2.5.1.-), encoded by TGME49_312930.
- NADPH + 2 S-Adenosyl-L-methionine + H+ + 2 [Methionine synthase]-cob(II)alamin <-> NADP+ + 2 S-Adenosyl-L-homocysteine + 2 [Methionine synthase]-methylcob(I)alamin in the cytosol. [methionine synthase]-methylcob(I)alamin,S-adenosylhomocysteine:NADP+ oxidoreductase (EC 1.16.1.8), no gene assigned.
- H2O + O-Succinyl-L-homoserine -> Ammonia + Succinate + H+ + 2-Oxobutanoate in the cytosol. O-Succinyl-L-homoserine succinate-lyase (deaminating; 2-oxobutanoate-forming) (EC 2.5.1.48), encoded by TGME49_312930.
- Acetyl-CoA + L-Homoserine <-> CoA + O-Acetyl-L-homoserine in the cytosol. Acetyl-CoA:L-homoserine O-acetyltransferase (EC 2.3.1.31), encoded by TGME49_320730.
- L-Cysteine + O-Acetyl-L-homoserine <-> Acetate + H+ + Cystathionine in the cytosol. O-Acetyl-L-homoserine succinate-lyase (adding cysteine) (EC 2.5.1.48), encoded by TGME49_312930.
- H+ + Thiosulfate + Thioredoxin + O-Acetyl-L-serine <-> Acetate + Sulfite + L-Cysteine + Thioredoxin disulfide in the cytosol. O3-acetyl-L-serine:thiosulfate 2-amino-2-carboxyethyltransferase (reducing, L-cysteine-forming); (EC 2.5.1.47, 2.5.1.49), encoded by TGME49_278910.
- Sulfite + Mercaptopyruvate <-> Pyruvate + H+ + Thiosulfate in the cytosol. 3-Mercaptopyruvate:cyanide sulfurtransferase (EC 2.8.1.2), encoded by TGME49_305910.
- Cyanide + Mercaptopyruvate <-> Pyruvate + H+ + Thiocyanate in the cytosol. 3-mercaptopyruvate:cyanide sulfurtransferase (EC 2.8.1.2), encoded by TGME49_305910.
- H2O + L-Cysteine -> Ammonia + Pyruvate + Hydrogen sulfide in the cytosol. L-Cysteine hydrogen-sulfide-lyase (deaminating; pyruvate-forming) (EC 4.4.1.1, 4.4.1.8), encoded by TGME49_312930.
- Hydrogen sulfide + O-Acetyl-L-serine -> Acetate + L-Cysteine in the cytosol. O3-acetyl-L-serine:hydrogen-sulfide 2-amino-2-carboxyethyltransferase; (EC 2.5.1.47, 2.5.1.65), encoded by TGME49_278910.
- 2-Oxoglutarate + L-Cysteine <-> L-Glutamate + Mercaptopyruvate in the cytosol. L-cysteine:2-oxoglutarate aminotransferase (EC 2.6.1.1), encoded by TGME49_248600.
- 2-Oxoglutarate + L-Cysteate <-> L-Glutamate + 3-Sulfopyruvate in the cytosol. L-cysteate:2-oxoglutarate aminotransferase (EC 2.6.1.1), encoded by TGME49_248600.
- 2-Oxoglutarate + 3-Sulfino-L-alanine <-> L-Glutamate + 3-Sulfinylpyruvate in the cytosol. 3-sulfino-L-alanine:2-oxoglutarate aminotransferase (EC 2.6.1.1), encoded by TGME49_248600.
- NAD+ + (S)-3-Sulfolactate <-> NADH + H+ + 3-Sulfopyruvate in the cytosol. (R)-2-hydroxyacid:NAD+ oxidoreductase (EC 1.1.1.272, 1.1.1.310), encoded by TGME49_239820.
- H2O + L-Cystine -> Ammonia + Pyruvate + Thiocysteine in the cytosol. L-Cystine L-Cysteine-lyase (deaminating) (EC 4.4.1.1, 4.4.1.8), encoded by TGME49_312930.
- O-Acetyl-L-serine + Hydrogen selenide -> Acetate + L-Selenocysteine in the cytosol. O3-Acetyl-L-serine acetate-lyase (adding hydrogen sulfide) (EC 2.5.1.47), encoded by TGME49_278910.